Reactions with no subsystem in Lacticaseibacillus rhamnosus (part 3 of 3)
Subsystem of Lactobacillus rhamnosus strain 390_LRHA (Tjmoutinho/Lactobacillus), a genome-scale metabolic model of Lacticaseibacillus rhamnosus. It holds 301 reactions and 227 genes.

199. CTP:D-fructose-6-phosphate 1-phosphotransferase (rxn00554_c), EC 2.7.1.11
   CTP + D-fructose-6-phosphate <=> H+ + CDP + D-fructose-1,6-bisphosphate  (cytosol)
   Genes: 47715__SBML_DOTjSBML_DOT__peg_._398

200. D-mannose-6-phosphate aldose-ketose-isomerase (rxn00559_c), EC 5.3.1.8
   D-mannose-6-phosphate <=> D-fructose-6-phosphate  (cytosol)
   Genes: 47715__SBML_DOTjSBML_DOT__peg_._943

201. D-glucose-6-phosphate aldose-ketose-isomerase (rxn00558_c), EC 5.3.1.9
   D-glucose-6-phosphate <=> D-fructose-6-phosphate  (cytosol)
   Genes: 47715__SBML_DOTjSBML_DOT__peg_._2525

202. 12-methyl-tridecanoyl-ACP:malonyl-[acyl-carrier-protein] C-acyltransferase (decarboxylating) (rxn05429_c), EC 2.3.1.0
   Malonyl-acyl-carrierprotein- + 12-methyl-tridecanoyl-ACP => CO2 + ACP + 14-methyl-3-oxo-pentadecanoyl-ACP  (cytosol)
   Genes: 47715__SBML_DOTjSBML_DOT__peg_._2277 and 47715__SBML_DOTjSBML_DOT__peg_._2282

203. isohexadecanoyl-Diacylglycerol kinase (rxn10258_c), EC 2.7.1.107
   ATP + 1,2-Diisohexadecanoyl-sn-glycerol <=> ADP + 1,2-diisohexadecanoyl-sn-glycerol 3-phosphate  (cytosol)
   Genes: 47715__SBML_DOTjSBML_DOT__peg_._152

204. isohexadecanoyl-phosphatidate cytidylyltransferase (rxn10225_c), EC 2.7.7.41
   CTP + 1,2-diisohexadecanoyl-sn-glycerol 3-phosphate <=> PPi + H+ + CDP-1,2-diisohexadecanoylglycerol  (cytosol)
   Genes: 47715__SBML_DOTjSBML_DOT__peg_._1799

205. palmitoyl-lipoteichoic acid synthesis (n=24), unlinked, D-alanine substituted (rxn10316_c)
   24 ATP + 24 D-Alanine + Palmitoyllipoteichoic acid (n=24), linked, unsubstituted => 24 PPi + 24 AMP + 48 H+ + Palmitoyllipoteichoic acid (n=24), linked, D-alanine substituted  (cytosol)
   Genes: 47715__SBML_DOTjSBML_DOT__peg_._2042

206. isohexadecanoyl-lipoteichoic acid synthesis (n=24), unlinked, D-alanine substituted (rxn10324_c)
   24 ATP + 24 D-Alanine + Isohexadecanoyllipoteichoic acid (n=24), linked, unsubstituted => 24 PPi + 24 AMP + 48 H+ + Isohexadecanoyllipoteichoic acid (n=24), linked, D-alanine substituted  (cytosol)
   Genes: 47715__SBML_DOTjSBML_DOT__peg_._2042

207. Sepiapterin aminohydrolase (rxn02131_c), EC 3.5.4.24
   H2O + H+ + Sepiapterin <=> NH3 + Xanthopterin-B2  (cytosol)
   Genes: 47715__SBML_DOTjSBML_DOT__peg_._1533

208. fatty-acid--CoA ligase (hexadecenoate), peroxisomal (rxn09450_c)
   ATP + CoA + hexadecenoate => PPi + AMP + Hexadecenoyl-CoA  (cytosol)
   Genes: 47715__SBML_DOTjSBML_DOT__peg_._873

209. Maltodextrin glucosidase (dextrin) (rxn09989_c)
   5 H2O + Dextrin => 6 D-Glucose  (cytosol)
   Genes: 47715__SBML_DOTjSBML_DOT__peg_._2734 or 47715__SBML_DOTjSBML_DOT__peg_._3018

210. anteisopentadecanoyl-lipoteichoic acid synthesis (n=24), linked, glucose substituted (rxn10305_c), EC 2.4.1.52
   24 UDP-glucose + Anteisopentadecanoyllipoteichoic acid (n=24), linked, unsubstituted <=> 24 UDP + Anteisopentadecanoyllipoteichoic acid (n=24), linked, glucose substituted  (cytosol)
   Genes: 47715__SBML_DOTjSBML_DOT__peg_._1011 or 47715__SBML_DOTjSBML_DOT__peg_._1184 or 47715__SBML_DOTjSBML_DOT__peg_._1185 or 47715__SBML_DOTjSBML_DOT__peg_._927 or 47715__SBML_DOTjSBML_DOT__peg_._998

211. UDPglucosamine 4-epimerase (rxn02737_c), EC 5.1.3.16
   UDP-glucosamine <=> UDP-galactosamine  (cytosol)
   Genes: 47715__SBML_DOTjSBML_DOT__peg_._1257 or 47715__SBML_DOTjSBML_DOT__peg_._2673

212. Arbutin 6-phosphate glucohydrolase (rxn08025_c), EC 3.2.1.86
   H2O + Arbutin-6P <=> D-glucose-6-phosphate + Quinol  (cytosol)
   Genes: 47715__SBML_DOTjSBML_DOT__peg_._2110 or 47715__SBML_DOTjSBML_DOT__peg_._2966 or 47715__SBML_DOTjSBML_DOT__peg_._497 or 47715__SBML_DOTjSBML_DOT__peg_._690

213. 6-phospho-beta-glucosidase (rxn09992_c)
   H2O + Salicin-6P => D-glucose-6-phosphate + Saligenin  (cytosol)
   Genes: 47715__SBML_DOTjSBML_DOT__peg_._2110 or 47715__SBML_DOTjSBML_DOT__peg_._2966 or 47715__SBML_DOTjSBML_DOT__peg_._497 or 47715__SBML_DOTjSBML_DOT__peg_._690

214. ATP:erythritol 4-phosphotransferase (rxn01754_c), EC 2.7.1.27
   ATP + Phycite <=> ADP + D-Erythritol 4-phosphate  (cytosol)
   Genes: 47715__SBML_DOTjSBML_DOT__peg_._1082 or 47715__SBML_DOTjSBML_DOT__peg_._1248

215. 3-Oxooctodecanoyl-ACP:malonyl-[acyl-carrier-protein] C-acyltransferase (decarboxylating) (rxn05460_c), EC 2.3.1.0
   hexadecanoyl-acp + Malonyl-acyl-carrierprotein- => CO2 + ACP + 3-Oxooctodecanoyl-ACP  (cytosol)
   Genes: 47715__SBML_DOTjSBML_DOT__peg_._2277 and 47715__SBML_DOTjSBML_DOT__peg_._2282

216. rxn04132 (rxn04132_c)
   H2O + 5-Hydroxyisourate => CO2 + H+ + (R)-Allantoin  (cytosol)

217. L-Lactate dehydrogenase (menaquinone) (rxn08793_c), EC 1.1.2.3
   L-Lactate + Menaquinone 8 => Pyruvate + Menaquinol 8  (cytosol)
   Genes: 47715__SBML_DOTjSBML_DOT__peg_._1079 or 47715__SBML_DOTjSBML_DOT__peg_._1580 or 47715__SBML_DOTjSBML_DOT__peg_._1648 or 47715__SBML_DOTjSBML_DOT__peg_._2742

218. ATP:viomycin O-phosphotransferase (rxn02576_c), EC 2.7.1.103
   ATP + Viomycin <=> ADP + H+ + O-Phosphoviomycin  (cytosol)
   Genes: 47715__SBML_DOTjSBML_DOT__peg_._152

219. anteisopentadecanoyl-Diacylglycerol kinase (rxn10257_c), EC 2.7.1.107
   ATP + 1,2-Dianteisopentadecanoyl-sn-glycerol <=> ADP + 1,2-dianteisopentadecanoyl-sn-glycerol 3-phosphate  (cytosol)
   Genes: 47715__SBML_DOTjSBML_DOT__peg_._152

220. anteisopentadecanoyl-phosphatidate cytidylyltransferase (rxn10224_c), EC 2.7.7.41
   CTP + 1,2-dianteisopentadecanoyl-sn-glycerol 3-phosphate <=> PPi + H+ + CDP-1,2-dianteisopentadecanoylglycerol  (cytosol)
   Genes: 47715__SBML_DOTjSBML_DOT__peg_._1799

221. anteisopentadecanoyl-lipoteichoic acid synthesis (n=24), unlinked, D-alanine substituted (rxn10323_c)
   24 ATP + 24 D-Alanine + Anteisopentadecanoyllipoteichoic acid (n=24), linked, unsubstituted => 24 PPi + 24 AMP + 47 H+ + Anteisopentadecanoyllipoteichoic acid (n=24), linked, D-alanine substituted  (cytosol)
   Genes: 47715__SBML_DOTjSBML_DOT__peg_._2042

222. ATP:protein-L-histidine N(pi)-phosphotransferase (rxn06197_c), EC 2.7.13.1
   ATP + Protein histidine <=> ADP + H+ + Protein N-pros-phosphohistidine  (cytosol)
   Genes: 47715__SBML_DOTjSBML_DOT__peg_._676 or 47715__SBML_DOTjSBML_DOT__peg_._697

223. L-Serine hydro-lyase (adding homocysteine) (rxn03380_c), EC 4.2.1.22
   L-Serine + Selenohomocysteine <=> H2O + Selenocystathionine  (cytosol)
   Genes: 47715__SBML_DOTjSBML_DOT__peg_._427

224. FACOAL140(ISO) (rxn05247_c), EC 6.2.1.3
   ATP + CoA + fa1 => PPi + AMP + fa1coa  (cytosol)
   Genes: 47715__SBML_DOTjSBML_DOT__peg_._873

225. isotetradecanoyl-lipoteichoic acid synthesis (n=24), linked, glucose substituted (rxn10303_c), EC 2.4.1.52
   24 UDP-glucose + Isotetradecanoyllipoteichoic acid (n=24), linked, unsubstituted <=> 24 UDP + Isotetradecanoyllipoteichoic acid (n=24), linked, glucose substituted  (cytosol)
   Genes: 47715__SBML_DOTjSBML_DOT__peg_._1011 or 47715__SBML_DOTjSBML_DOT__peg_._1184 or 47715__SBML_DOTjSBML_DOT__peg_._1185 or 47715__SBML_DOTjSBML_DOT__peg_._927 or 47715__SBML_DOTjSBML_DOT__peg_._998

226. rxn06750 (rxn06750_c), EC 2.4.99.8
   CMP-N-acetylneuraminate + GM2 <=> CMP + H+ + GD2  (cytosol)
   Genes: 47715__SBML_DOTjSBML_DOT__peg_._230

227. PPTT (rxn03892_c), EC 2.5.1.-, 2.5.1.33
   Isopentenyldiphosphate + pendp => PPi + H+ + all-trans-Hexaprenyl diphosphate  (cytosol)
   Genes: (47715__SBML_DOTjSBML_DOT__peg_._1786 or 47715__SBML_DOTjSBML_DOT__peg_._698) or 47715__SBML_DOTjSBML_DOT__peg_._1787

228. trans-hexaprenyltranstransferase (rxn03891_c), EC 2.5.1.-, 2.5.1.30
   Isopentenyldiphosphate + all-trans-Hexaprenyl diphosphate => PPi + H+ + all-trans-Heptaprenyl diphosphate  (cytosol)
   Genes: (47715__SBML_DOTjSBML_DOT__peg_._1786 or 47715__SBML_DOTjSBML_DOT__peg_._698) and 47715__SBML_DOTjSBML_DOT__peg_._1787

229. rxn12008 (rxn12008_c), EC 2.5.1.-
   Isopentenyldiphosphate + all-trans-Heptaprenyl diphosphate => PPi + H+ + Farnesylfarnesylgeraniol  (cytosol)

230. [Protein]-L-serine epimerase (rxn06870_c), EC 5.1.1.16
   Protein serine <=> [Protein]-D-serine  (cytosol)
   Genes: 47715__SBML_DOTjSBML_DOT__peg_._2044

231. FACOAL170(ISO) (rxn05252_c), EC 6.2.1.3
   ATP + CoA + fa11 => PPi + AMP + fa11coa  (cytosol)
   Genes: 47715__SBML_DOTjSBML_DOT__peg_._873

232. CMP-N-acetylneuraminate:alpha-N-acetylneuraminyl-2,3-beta-D-galactoside alpha-2,8-N-acetylneuraminyltransferase (rxn06728_c), EC 2.4.99.8
   CMP-N-acetylneuraminate + alpha-N-Acetylneuraminyl-2,3-beta-D-galactosyl-R <=> CMP + H+ + alpha-N-Acetylneuraminyl-2,8-alpha-N-acetylneuraminyl-2,3-beta-D- galactosyl-R  (cytosol)
   Genes: 47715__SBML_DOTjSBML_DOT__peg_._230

233. S-Methyl-3-phospho-1-thio-D-glycerate phosphohydrolase (rxn03002_c), EC 3.1.3.14
   H2O + S-Methyl-3-phospho-1-thio-D-glycerate <=> Phosphate + H+ + S-Methyl-1-thio-D-glycerate  (cytosol)
   Genes: 47715__SBML_DOTjSBML_DOT__peg_._265

234. isohexadecanoyl-lipoteichoic acid synthesis (n=24), linked, glucose substituted (rxn10306_c), EC 2.4.1.52
   24 UDP-glucose + Isohexadecanoyllipoteichoic acid (n=24), linked, unsubstituted <=> 24 UDP + Isohexadecanoyllipoteichoic acid (n=24), linked, glucose substituted  (cytosol)
   Genes: 47715__SBML_DOTjSBML_DOT__peg_._1011 or 47715__SBML_DOTjSBML_DOT__peg_._1184 or 47715__SBML_DOTjSBML_DOT__peg_._1185 or 47715__SBML_DOTjSBML_DOT__peg_._927 or 47715__SBML_DOTjSBML_DOT__peg_._998

235. Lysolecithin 2,3-acylmutase (rxn02391_c), EC 5.4.1.1
   3-Lysolecithin <=> 2-Lysolecithin  (cytosol)
   Genes: 47715__SBML_DOTjSBML_DOT__peg_._1766 or 47715__SBML_DOTjSBML_DOT__peg_._2054

236. FACOAL150(ISO) (rxn05249_c), EC 6.2.1.3
   ATP + CoA + fa3 => PPi + AMP + fa3coa  (cytosol)
   Genes: 47715__SBML_DOTjSBML_DOT__peg_._873

237. CoA,glutathione:NADP+ oxidoreductase (disulfide-forming) (rxn03980_c), EC 1.8.1.10
   NADP + CoA + GSH <=> NADPH + CoA-glutathione  (cytosol)
   Genes: 47715__SBML_DOTjSBML_DOT__peg_._484

238. Dihydrolipoamide:NAD+ oxidoreductase (rxn01241_c), EC 1.8.1.4
   NAD + Dihydrolipoamide <=> NADH + H+ + Lipoamide  (cytosol)
   Genes: 47715__SBML_DOTjSBML_DOT__peg_._1080 or 47715__SBML_DOTjSBML_DOT__peg_._2217

239. 2-oxoglutarate:[dihydrolipoyllysine-residue succinyltransferase]-lipoyllysine 2-oxidoreductase (decarboxylating, acceptor-succinylating) (rxn01243_c), EC 1.2.4.2
   2-Oxoglutarate + H+ + Lipoamide <=> CO2 + S-Succinyldihydrolipoamide  (cytosol)
   Genes: 47715__SBML_DOTjSBML_DOT__peg_._1287

240. diacylglycerol kinase (n-C12:0) (rxn08294_c), EC 2.7.1.107
   ATP + 1,2-Diacyl-sn-glycerol didodecanoyl <=> ADP + 1,2-didodecanoyl-sn-glycerol 3-phosphate  (cytosol)
   Genes: 47715__SBML_DOTjSBML_DOT__peg_._152

241. CDP-diacylglycerol synthetase (n-C12:0) (rxn08306_c), EC 2.7.7.41
   CTP + 1,2-didodecanoyl-sn-glycerol 3-phosphate <=> PPi + H+ + CDP-1,2-didodecanoylglycerol  (cytosol)
   Genes: 47715__SBML_DOTjSBML_DOT__peg_._1799

242. 6-phospho-beta-D-glucosyl-(1->4)-D-glucose 6-phosphoglucohydrolase (rxn00608_c), EC 3.2.1.86
   H2O + cellobiose 6-phoshate => D-Glucose + D-glucose-6-phosphate  (cytosol)
   Genes: (47715__SBML_DOTjSBML_DOT__peg_._2110 or 47715__SBML_DOTjSBML_DOT__peg_._2966 or 47715__SBML_DOTjSBML_DOT__peg_._497 or 47715__SBML_DOTjSBML_DOT__peg_._690) or (47715__SBML_DOTjSBML_DOT__peg_._2110 or 47715__SBML_DOTjSBML_DOT__peg_._2966 or 47715__SBML_DOTjSBML_DOT__peg_._497 or 47715__SBML_DOTjSBML_DOT__peg_._690)

243. Undecaprenyl-diphospho-N-acetylmuramoyl-(N-acetylglucosamine)- (rxn03409_c), EC 6.3.1.2
   ATP + NH3 + Undecaprenyl-diphospho-N-acetylmuramoyl--N-acetylglucosamine-L-ala-D-glu-meso-2-6-diaminopimeloyl-D-ala-D-ala => ADP + Phosphate + H+ + Undecaprenyl-diphospho-N-acetylmuramoyl-(N-acetylglucosamine)-L-alanyl-D-glutaminyl-meso-2,6-diaminopimeloyl-D-alanyl-D-alanine  (cytosol)
   Genes: 47715__SBML_DOTjSBML_DOT__peg_._978

244. rxn03931 (rxn03931_c), EC 3.7.1.-
   H2O + DKDI => H+ + DKH  (cytosol)
   Genes: 47715__SBML_DOTjSBML_DOT__peg_._1938

245. ATP:5-dehydro-2-deoxy-D-gluconate 6-phosphotransferase (rxn03932_c)
   ATP + DKH <=> ADP + H+ + DKHP  (cytosol)
   Genes: 47715__SBML_DOTjSBML_DOT__peg_._1936 and 47715__SBML_DOTjSBML_DOT__peg_._1937

246. adenylate kinase (Inorganic triphosphate) (rxn10052_c)
   AMP + Triphosphate <=> ADP + PPi  (cytosol)
   Genes: 47715__SBML_DOTjSBML_DOT__peg_._324

247. rxn04133 (rxn04133_c)
   H2O + 5-Hydroxyisourate => CO2 + H+ + Allantoin  (cytosol)

248. 11-Deoxycorticosterone ketol-isomerase (rxn02907_c), EC 5.3.1.21
   DOC <=> 20-Hydroxy-3-oxopregn-4-en-21-al  (cytosol)
   Genes: 47715__SBML_DOTjSBML_DOT__peg_._1660

249. Acetamide amidohydrolase (rxn00231_c), EC 3.5.1.4
   H2O + Acetamide => NH3 + Acetate  (cytosol)
   Genes: 47715__SBML_DOTjSBML_DOT__peg_._1619

250. 8-methyl-nonanoyl-ACP:malonyl-[acyl-carrier-protein] C-acyltransferase (decarboxylating) (rxn05421_c), EC 2.3.1.0
   Malonyl-acyl-carrierprotein- + 8-methyl-nonanoyl-ACP => CO2 + ACP + 10-methyl-3-oxo-undecanoyl-ACP  (cytosol)
   Genes: 47715__SBML_DOTjSBML_DOT__peg_._2277 and 47715__SBML_DOTjSBML_DOT__peg_._2282

251. hydrogen peroxide reductase (thioredoxin) (rxn09296_c), EC 1.11.1.-
   H2O2 + trdrd => 2 H2O + trdox  (cytosol)
   Genes: Thioredoxin or Thioredoxin

252. isotetradecanoyl-Diacylglycerol kinase (rxn10255_c), EC 2.7.1.107
   ATP + 1,2-Diisotetradecanoyl-sn-glycerol <=> ADP + 1,2-diisotetradecanoyl-sn-glycerol 3-phosphate  (cytosol)
   Genes: 47715__SBML_DOTjSBML_DOT__peg_._152

253. isotetradecanoyl-phosphatidate cytidylyltransferase (rxn10222_c), EC 2.7.7.41
   CTP + 1,2-diisotetradecanoyl-sn-glycerol 3-phosphate <=> PPi + H+ + CDP-1,2-diisotetradecanoylglycerol  (cytosol)
   Genes: 47715__SBML_DOTjSBML_DOT__peg_._1799

254. S-Alkyl-L-cysteine S-oxide alkyl-sulfenate-lyase (rxn06517_c), EC 4.4.1.4
   S-Alkyl-L-cysteine S-oxide <=> Dehydroalanine + Alkyl sulfenate  (cytosol)
   Genes: 47715__SBML_DOTjSBML_DOT__peg_._1683

255. fatty-acid--CoA ligase (octadecenoate) (rxn09448_c)
   ATP + CoA + octadecenoate => PPi + AMP + Octadecenoyl-CoA  (cytosol)
   Genes: 47715__SBML_DOTjSBML_DOT__peg_._873

256. diacylglycerol kinase (n-C14:0) (rxn08295_c), EC 2.7.1.107
   ATP + 1,2-Diacyl-sn-glycerol ditetradecanoyl <=> ADP + 1,2-ditetradecanoyl-sn-glycerol 3-phosphate  (cytosol)
   Genes: 47715__SBML_DOTjSBML_DOT__peg_._152

257. CDP-diacylglycerol synthetase (n-C14:0) (rxn08307_c), EC 2.7.7.41
   CTP + 1,2-ditetradecanoyl-sn-glycerol 3-phosphate <=> PPi + H+ + CDP-1,2-ditetradecanoylglycerol  (cytosol)
   Genes: 47715__SBML_DOTjSBML_DOT__peg_._1799

258. 2-dehydropantoate formaldehyde-lyase (3-methyl-2-oxobutanoate-forming) (rxn00905_c), EC 2.1.2.11, 4.1.2.12
   2-Dehydropantoate <=> Formaldehyde + 3-Methyl-2-oxobutanoate  (cytosol)
   Genes: 47715__SBML_DOTjSBML_DOT__peg_._61

259. formaldehyde:NAD+ oxidoreductase (mycothiol-formylating) (rxn03618_c), EC 1.2.1.-, 1.2.1.66
   NAD + Formaldehyde + Mycothiol <=> NADH + H+ + S-Formylmycothiol  (cytosol)
   Genes: 47715__SBML_DOTjSBML_DOT__peg_._1030 or 47715__SBML_DOTjSBML_DOT__peg_._2818

260. 10-methyl-undecanoyl-ACP:malonyl-[acyl-carrier-protein] C-acyltransferase (decarboxylating) (rxn05425_c), EC 2.3.1.0
   Malonyl-acyl-carrierprotein- + 10-methyl-undecanoyl-ACP => CO2 + ACP + 12-methyl-3-oxo-tridecanoyl-ACP  (cytosol)
   Genes: 47715__SBML_DOTjSBML_DOT__peg_._2277 and 47715__SBML_DOTjSBML_DOT__peg_._2282

261. diacylglycerol kinase (n-C16:1) (rxn08298_c), EC 2.7.1.107
   ATP + 1,2-Diacyl-sn-glycerol dihexadec-9-enoyl <=> ADP + 1,2-dihexadec-9-enoyl-sn-glycerol 3-phosphate  (cytosol)
   Genes: 47715__SBML_DOTjSBML_DOT__peg_._152

262. CDP-diacylglycerol synthetase (n-C16:1) (rxn08310_c), EC 2.7.7.41
   CTP + 1,2-dihexadec-9-enoyl-sn-glycerol 3-phosphate <=> PPi + H+ + CDP-1,2-dihexadec-9-enoylglycerol  (cytosol)
   Genes: 47715__SBML_DOTjSBML_DOT__peg_._1799

263. anteisoheptadecanoyl-UDP-glucosyltransferase (monoglucosyl) (rxn10284_c)
   UDP-glucose + 1,2-Dianteisoheptadecanoyl-sn-glycerol => UDP + Monoglucosyl-1,2 dianteisoheptadecanoylglycerol  (cytosol)

264. anteisoheptadecanoyl-UDP-glucosyltransferase (diglucosyl) (rxn10275_c)
   UDP-glucose + Monoglucosyl-1,2 dianteisoheptadecanoylglycerol => UDP + Diglucosyl-1,2 dianteisoheptadecanoylglycerol  (cytosol)

265. anteisoheptadecanoyl-lipoteichoic acid synthesis (n=24), linked, unsubstituted (rxn10293_c), EC 2.7.8.12
   24 CDPglycerol + Diglucosyl-1,2 dianteisoheptadecanoylglycerol => 24 CMP + 24 H+ + Anteisoheptadecanoyllipoteichoic acid (n=24), linked, unsubstituted  (cytosol)

266. anteisoheptadecanoyl-lipoteichoic acid synthesis (n=24), linked, glucose substituted (rxn10302_c), EC 2.4.1.52
   24 UDP-glucose + Anteisoheptadecanoyllipoteichoic acid (n=24), linked, unsubstituted <=> 24 UDP + Anteisoheptadecanoyllipoteichoic acid (n=24), linked, glucose substituted  (cytosol)
   Genes: 47715__SBML_DOTjSBML_DOT__peg_._1011 or 47715__SBML_DOTjSBML_DOT__peg_._1184 or 47715__SBML_DOTjSBML_DOT__peg_._1185 or 47715__SBML_DOTjSBML_DOT__peg_._927 or 47715__SBML_DOTjSBML_DOT__peg_._998

267. anteisoheptadecanoyl-lipoteichoic acid synthesis (n=24), unlinked, D-alanine substituted (rxn10320_c)
   24 ATP + 24 D-Alanine + Anteisoheptadecanoyllipoteichoic acid (n=24), linked, unsubstituted => 24 PPi + 24 AMP + 48 H+ + Anteisoheptadecanoyllipoteichoic acid (n=24), linked, D-alanine substituted  (cytosol)
   Genes: 47715__SBML_DOTjSBML_DOT__peg_._2042

268. anteisoheptadecanoyl-lipoteichoic acid synthesis (n=24), linked, N-acetylglucosamine substituted (rxn10311_c), EC 2.7.8.-
   24 UDP-N-acetylglucosamine + Anteisoheptadecanoyllipoteichoic acid (n=24), linked, unsubstituted => 24 UDP + Anteisoheptadecanoyllipoteichoic acid (n=24), linked, N-acetyl-D-glucosamine  (cytosol)

269. Lysophospholipase L1 (2-acylglycerophosphoglycerol, n-C18:0) (periplasm) (rxn08815_c), EC 3.1.1.5
   H+ + ocdca + Glycerophosphoglycerol => H2O + 1-Acyl-sn-glycero-3-phosphoglycerol octadecanoyl  (cytosol)

270. Phospholipase A2 (phosphatidylglycerol, n-C18:0) (periplasm) (rxn09163_c), EC 3.1.1.4
   H+ + ocdca + 1-Acyl-sn-glycero-3-phosphoglycerol octadecanoyl => H2O + Phosphatidylglycerol dioctadecanoyl  (cytosol)

271. stearoyl-cardiolipin synthase (rxn10336_c)
   2 Phosphatidylglycerol dioctadecanoyl => Glycerol + Stearoylcardiolipin (B. subtilis)  (cytosol)

272. isoheptadecanoyl-UDP-glucosyltransferase (monoglucosyl) (rxn10283_c)
   UDP-glucose + 1,2-Diisoheptadecanoyl-sn-glycerol => UDP + Monoglucosyl-1,2 diisoheptadecanoylglycerol  (cytosol)

273. isoheptadecanoyl-UDP-glucosyltransferase (diglucosyl) (rxn10274_c)
   UDP-glucose + Monoglucosyl-1,2 diisoheptadecanoylglycerol => UDP + Diglucosyl-1,2 diisoheptadecanoylglycerol  (cytosol)

274. isoheptadecanoyl-lipoteichoic acid synthesis (n=24), linked, unsubstituted (rxn10292_c), EC 2.7.8.12
   24 CDPglycerol + Diglucosyl-1,2 diisoheptadecanoylglycerol => 24 CMP + 24 H+ + Isoheptadecanoyllipoteichoic acid (n=24), linked, unsubstituted  (cytosol)

275. isoheptadecanoyl-lipoteichoic acid synthesis (n=24), linked, glucose substituted (rxn10301_c), EC 2.4.1.52
   24 UDP-glucose + Isoheptadecanoyllipoteichoic acid (n=24), linked, unsubstituted <=> 24 UDP + Isoheptadecanoyllipoteichoic acid (n=24), linked, glucose substituted  (cytosol)
   Genes: 47715__SBML_DOTjSBML_DOT__peg_._1011 or 47715__SBML_DOTjSBML_DOT__peg_._1184 or 47715__SBML_DOTjSBML_DOT__peg_._1185 or 47715__SBML_DOTjSBML_DOT__peg_._927 or 47715__SBML_DOTjSBML_DOT__peg_._998

276. isoheptadecanoyl-lipoteichoic acid synthesis (n=24), unlinked, D-alanine substituted (rxn10319_c)
   24 ATP + 24 D-Alanine + Isoheptadecanoyllipoteichoic acid (n=24), linked, unsubstituted => 24 PPi + 24 AMP + 48 H+ + Isoheptadecanoyllipoteichoic acid (n=24), linked, D-alanine substituted  (cytosol)
   Genes: 47715__SBML_DOTjSBML_DOT__peg_._2042

277. isoheptadecanoyl-lipoteichoic acid synthesis (n=24), linked, N-acetylglucosamine substituted (rxn10310_c), EC 2.7.8.-
   24 UDP-N-acetylglucosamine + Isoheptadecanoyllipoteichoic acid (n=24), linked, unsubstituted => 24 UDP + Isoheptadecanoyllipoteichoic acid (n=24), linked, N-acetyl-D-glucosamine  (cytosol)

278. Adenosine 3',5'-bisphosphate 3'-phosphohydrolase (rxn00137_c), EC 3.1.3.7
   H2O + Adenosine 3-5-bisphosphate => Phosphate + AMP  (cytosol)

279. CDP-glycerol:poly(glycerophosphate) glycerophosphotransferase (rxn10192_c), EC 2.7.8.12
   45 CDPglycerol + N-Acetyl-beta-D-mannosaminyl-1,4-N-acetyl-D- glucosaminyldiphosphoundecaprenol => 45 CMP + 45 H+ + Prenol-45n teichoic acid  (cytosol)

280. Poly(glycerol-phosphate) alpha-glucosyltransferase (rxn10193_c), EC 2.4.1.52
   45 UDP-glucose + Prenol-45n teichoic acid <=> 45 UDP + Prenol-45n teichoic acid-glucose substituted  (cytosol)
   Genes: 47715__SBML_DOTjSBML_DOT__peg_._1011 or 47715__SBML_DOTjSBML_DOT__peg_._1184 or 47715__SBML_DOTjSBML_DOT__peg_._1185 or 47715__SBML_DOTjSBML_DOT__peg_._927 or 47715__SBML_DOTjSBML_DOT__peg_._998

281. D-alanine-poly(phosphoribitol) ligase (rxn10191_c), EC 6.1.1.13
   45 ATP + 45 D-Alanine + Prenol-45n teichoic acid => 45 PPi + 45 AMP + 90 H+ + Prenol-45n teichoic acid-alanine substituted  (cytosol)
   Genes: 47715__SBML_DOTjSBML_DOT__peg_._2039 and 47715__SBML_DOTjSBML_DOT__peg_._2040 and 47715__SBML_DOTjSBML_DOT__peg_._2042

282. TECA4S (rxn10197_c)
   H2O + 30 UDP-glucose + 30 UDP-N-acetyl-D-galactosamine => 30 UDP + 30 H+ + 30 UMP + tcam  (cytosol)

283. stearoyl-UDP-glucosyltransferase (monoglucosyl) (rxn10282_c)
   UDP-glucose + 1,2-Diacyl-sn-glycerol dioctadecanoyl => UDP + Monoglucosyl-1,2 distearoylglycerol  (cytosol)

284. stearoyl-UDP-glucosyltransferase (diglucosyl) (rxn10273_c)
   UDP-glucose + Monoglucosyl-1,2 distearoylglycerol => UDP + Diglucosyl-1,2 distearoylglycerol  (cytosol)

285. stearoyl-lipoteichoic acid synthesis (n=24), linked, unsubstituted (rxn10291_c), EC 2.7.8.12
   24 CDPglycerol + Diglucosyl-1,2 distearoylglycerol => 24 CMP + 24 H+ + Stearoyllipoteichoic acid (n=24), linked, unsubstituted  (cytosol)

286. stearoyl-lipoteichoic acid synthesis (n=24), linked, glucose substituted (rxn10300_c), EC 2.4.1.52
   24 UDP-glucose + Stearoyllipoteichoic acid (n=24), linked, unsubstituted <=> 24 UDP + Stearoyllipoteichoic acid (n=24), linked, glucose substituted  (cytosol)
   Genes: 47715__SBML_DOTjSBML_DOT__peg_._1011 or 47715__SBML_DOTjSBML_DOT__peg_._1184 or 47715__SBML_DOTjSBML_DOT__peg_._1185 or 47715__SBML_DOTjSBML_DOT__peg_._927 or 47715__SBML_DOTjSBML_DOT__peg_._998

287. stearoyl-lipoteichoic acid synthesis (n=24), unlinked, D-alanine substituted (rxn10318_c)
   24 ATP + 24 D-Alanine + Stearoyllipoteichoic acid (n=24), linked, unsubstituted => 24 PPi + 24 AMP + 48 H+ + Stearoyllipoteichoic acid (n=24), linked, D-alanine substituted  (cytosol)
   Genes: 47715__SBML_DOTjSBML_DOT__peg_._2042

288. stearoyl-lipoteichoic acid synthesis (n=24), linked, N-acetylglucosamine substituted (rxn10309_c), EC 2.7.8.-
   24 UDP-N-acetylglucosamine + Stearoyllipoteichoic acid (n=24), linked, unsubstituted => 24 UDP + Stearoyllipoteichoic acid (n=24), linked, N-acetyl-D-glucosamine  (cytosol)

289. 2-octaprenyl-6-methoxyphenol hydroxylase (rxn12224_c)
   O2 + 2-Octaprenyl-6-methoxyphenol => H2O + 2-Octaprenyl-6-methoxy-1,4-benzoquinone  (cytosol)

290. 2-octaprenylphenol hydroxylase (rxn12225_c)
   O2 + 2 2-Octaprenylphenol => 2 2-Octaprenyl-6-hydroxyphenol  (cytosol)

291. Lysophospholipase L2 (2-acylglycerophosphoethanolamine, n-C18:0) (rxn08843_c), EC 3.1.1.5
   H+ + Glycerophosphoethanolamine + ocdca => H2O + 2-Acyl-sn-glycero-3-phosphoethanolamine (n-C18:0)  (cytosol)

292. Phospholipase A1 (phosphatidylethanolamine, n-C18:0) (periplasm) (rxn09135_c), EC 3.1.1.32
   H+ + ocdca + 2-Acyl-sn-glycero-3-phosphoethanolamine (n-C18:0) => H2O + phosphatidylethanolamine dioctadecanoyl  (cytosol)

293. L-Serine hydro-lyase (adding homocysteine) (rxn00953_c), EC 4.2.1.22
   L-Serine + Homocysteine <=> H2O + Cystathionine  (cytosol)
   Genes: 47715__SBML_DOTjSBML_DOT__peg_._427 or 47715__SBML_DOTjSBML_DOT__peg_._427

294. Cystathionine L-homocysteine-lyase (deaminating) (rxn00950_c), EC 4.4.1.8
   H2O + Cystathionine => NH3 + Pyruvate + Homocysteine  (cytosol)
   Genes: 47715__SBML_DOTjSBML_DOT__peg_._1683

295. Methyltransferase (rxn11944_c), EC 2.1.1.-
   S-Adenosyl-L-methionine + Tetrahydropteroyltri-L-glutamate => S-Adenosyl-homocysteine + H+ + 5-Methyltetrahydropteroyltri-L-glutamate  (cytosol)
   Genes: 47715__SBML_DOTjSBML_DOT__peg_._2752

296. S-adenosylmethione:2-demthylmenaquinone methyltransferase (menaquinone 7) (rxn13661_c)
   S-Adenosyl-homocysteine + H+ + Menaquinone 7 => S-Adenosyl-L-methionine + 2dmmq7  (cytosol)

297. 1,4-dihydroxy-2-naphthoate octaprenyltransferase (rxn05267_c)
   NADH + CO2 + PPi + H+ + 2dmmq7 => NAD + 1-4-Dihydroxy-2-naphthoate + all-trans-Heptaprenyl diphosphate  (cytosol)

298. biotin-carboxyl-carrier-protein:carbon-dioxide ligase (ADP-forming) (rxn06672_c), EC 6.3.4.14
   ATP + H2CO3 + Holo-[carboxylase] <=> ADP + Phosphate + H+ + Carboxybiotin-carboxyl-carrier protein  (cytosol)
   Genes: 47715__SBML_DOTjSBML_DOT__peg_._2276 and 47715__SBML_DOTjSBML_DOT__peg_._2711

299. Acetyl-CoA:carbon-dioxide ligase (ADP-forming) (rxn06673_c), EC 6.4.1.2
   Acetyl-CoA + Carboxybiotin-carboxyl-carrier protein => Malonyl-CoA + Holo-[carboxylase]  (cytosol)
   Genes: 47715__SBML_DOTjSBML_DOT__peg_._2712 and 47715__SBML_DOTjSBML_DOT__peg_._2713

300. glycogen synthase (ADPGlc) (rxn08615_c), EC 2.4.1.21
   ADPglucose + glycogen(n-1) <=> ADP + Glycogen  (cytosol)
   Genes: 47715__SBML_DOTjSBML_DOT__peg_._1372

301. 1,4-alpha-glucan-branching enzyme (rxn05740_c)
   Phosphate + Glycogen <=> Glucose-1-phosphate + glycogen(n-1)  (cytosol)
   Genes: 47715__SBML_DOTjSBML_DOT__peg_._1371